iCN718 strain model 470.2669: Urea cycle and metabolism of amino groups
Organism: Acinetobacter baumannii strain 470.2669
20 reactions and 25 genes.

reaction | equation | compartment | EC | gene rule | PMID
GLU5K: Glutamate 5-kinase | ATP C10H12N5O13P3 + L-Glutamate → ADP C10H12N5O10P2 + L-Glutamate 5-phosphate | cytosol | 2.7.2.11 | ABAYE0962 | -
G5SD: Glutamate-5-semialdehyde dehydrogenase | L-Glutamate 5-phosphate + H+ + NADPH → L-Glutamate 5-semialdehyde + NADP+ + Phosphate | cytosol | 1.2.1.41 | ABAYE3276 | -
G5SADs: L-glutamate 5-semialdehyde dehydratase (spontaneous) | L-Glutamate 5-semialdehyde ⇌ 1-Pyrroline-5-carboxylate + H2O + H+ | cytosol | - | - | -
P5CR: Pyrroline-5-carboxylate reductase | 1-Pyrroline-5-carboxylate + 2 H+ + NADPH ⇌ NADP+ + L-Proline | cytosol | 1.5.1.2 | ABAYE2533 or ABAYE3151 | -
P5CRx: Pyrroline-5-carboxylate reductase(nadh) | 1-Pyrroline-5-carboxylate + 2 H+ + NADH → NAD+ + L-Proline | cytosol | 1.5.1.2, 1.5.99.8 | ABAYE2533 or ABAYE3151 | -
ACGS: N-acetylglutamate synthase | Acetyl-CoA + L-Glutamate → N-Acetyl-L-glutamate + CoA + H+ | cytosol | 2.3.1.1 | ABAYE3105 or ABAYE3839 | -
ACGK: Acetylglutamate kinase | N-Acetyl-L-glutamate + ATP C10H12N5O13P3 → N-Acetyl-L-glutamyl 5-phosphate + ADP C10H12N5O10P2 | cytosol | 2.7.2.8 | ABAYE2927 | -
AGPR: N-acetyl-g-glutamyl-phosphate reductase | N-Acetyl-L-glutamyl 5-phosphate + H+ + NADPH → N-Acetyl-L-glutamate 5-semialdehyde + NADP+ + Phosphate | cytosol | 1.2.1.38 | ABAYE1653 | -
ACOTA: Acetylornithine transaminase | N-Acetyl-L-glutamate 5-semialdehyde + L-Glutamate → N2-Acetyl-L-ornithine + 2-Oxoglutarate | cytosol | 2.6.1.11 | ABAYE1625 | -
ORNTAC: Ornithine transacetylase | N2-Acetyl-L-ornithine + L-Glutamate ⇌ N-Acetyl-L-glutamate + Ornithine | cytosol | 2.3.1.35 | ABAYE3105 | -
OCBT: Ornithine carbamoyltransferase | Carbamoyl phosphate + Ornithine → L-Citrulline + H+ + Phosphate | cytosol | 2.1.3.3 | ABAYE1571 | -
ARGSS: Argininosuccinate synthase | L-Aspartate + ATP C10H12N5O13P3 + L-Citrulline ⇌ AMP C10H12N5O7P + N(omega)-(L-Arginino)succinate + H+ + Diphosphate | cytosol | 6.3.4.5 | ABAYE2641 | -
ARGSL: Argininosuccinate lyase | N(omega)-(L-Arginino)succinate ⇌ L-Arginine + Fumarate | cytosol | 4.3.2.1 | ABAYE3511 | -
NABTNO: N4 AcetylaminobutanalNAD oxidoreductase | H2O + N4 Acetylaminobutanal C6H11NO2 + NAD+ ⇌ 4 Acetamidobutanoate C6H10NO3 + 2 H+ + NADH | cytosol | 1.2.1.3 | ABAYE1028 or ABAYE1460 or ABAYE2333 or ABAYE2837 | -
4ABUTD: 4-Aminobutyraldehyde:NAD+ oxidoreductase | 4-Aminobutanal + H2O + NADP+ ⇌ 4-Aminobutanoate + 2 H+ + NADPH | cytosol | 1.2.1, 1.2.1.3 | ABAYE1028 or ABAYE1460 or ABAYE2333 or ABAYE2837 | -
AABHH: Alpha-Aminobutyryl histidine hydrolase | 4-Aminobutanoate + L-Histidine ⇌ H2O + Homocarnosine | cytosol | 3.4.13.18, 3.4.13.20, 3.4.13.3 | ABAYE1209 | -
MTAN: Methylthioadenosine nucleosidase | 5-Methylthioadenosine + H2O ⇌ 5-Methylthio-D-ribose + Adenine | cytosol | 3.2.2.16, 3.2.2.9 | ABAYE3028 or ABAYE3846 | -
AMID: GUANIDINOBUTANAMIDE-NH3-RXN | 4 Guanidinobutanamide C5H13N4O + H2O ⇌ 4 Guanidinobutanoate C5H11N3O2 + Ammonium | cytosol | 3.5.1.4 | ABAYE1700 or ABAYE2422 | -
UREA: Urease | H2O + 2 H+ + Urea CH4N2O ⇌ CO2 + 2 Ammonium | cytosol | 3.5.1.5 | ABAYE2776 and ABAYE2777 and ABAYE2778 | -
ALPHNH: Allophanate hydrolase | Allophanate C2H3N2O3 + H2O + 3 H+ ⇌ 2 CO2 + 2 Ammonium | cytosol | 3.5.1.54 | ABAYE2439 | -

Genes: ABAYE0962, ABAYE3276, ABAYE2533, ABAYE3151, ABAYE3105, ABAYE3839, ABAYE2927, ABAYE1653, ABAYE1625, ABAYE1571, ABAYE2641, ABAYE3511, ABAYE1028, ABAYE1460, ABAYE2333, ABAYE2837, ABAYE3028, ABAYE3846, ABAYE1209, ABAYE1700, ABAYE2422, ABAYE2776, ABAYE2777, ABAYE2778, ABAYE2439